Organism: Saccharomyces cerevisiae
Category: Metabolite Pathway / Metabolic

Reactions and transport:
1. Hydrogen Ion + Glycerone phosphate + NADPH => NADP + Glycerol 3-phosphate
2. (2E)-Hexadecenoyl-CoA + Glycerol 3-phosphate => Coenzyme A + 1-palmitoylglycerol 3-phosphate; catalyst: Glycerol-3-phosphate O-acyltransferase (GPT2, SCT1)
3. Palmityl-CoA + 1-palmitoylglycerol 3-phosphate => Coenzyme A + PA(16:1(11Z)/16:1(9Z)); catalyst: oleoyl-CoA: lysophosphatidate acyltransferase (LOA1, ALE1, TGL4, SLC1, TGL5)
4. Transport: PA(16:1(11Z)/16:1(9Z)) [Endoplasmic Reticulum] => PA(16:1(11Z)/16:1(9Z)) [Mitochondrial Outer Membrane]; transporter: ERMES COMPLEX (MMM1, MDM12, MDM10, MDM34)
5. Transport: PA(16:1(11Z)/16:1(9Z)) [Mitochondrial Outer Membrane] => PA(16:1(11Z)/16:1(9Z)) [Inner Membrane]; transporter: Ups1/Mdm35p heterodimer (UPS1, MDM35)
6. Cytidine triphosphate + Hydrogen Ion + PA(16:1(11Z)/16:1(9Z)) => CDP-DG(16:1(11Z)/16:1(9Z)) + Pyrophosphate; catalyst: Phosphatidate cytidylyltransferase (CDS1, TAM41); EC 2.7.7.41
7. CDP-DG(16:1(11Z)/16:1(9Z)) + Glycerol 3-phosphate => Cytidine monophosphate + Hydrogen Ion + PGP(16:1(11Z)/16:1(9Z)); catalyst: CDP-diacylglycerol--glycerol-3-phosphate 3-phosphatidyltransferase (PGS1); EC 2.7.8.5
8. Water + PGP(16:1(11Z)/16:1(9Z)) => PG(16:1(11Z)/16:1(9Z)) + Phosphate; catalyst: Phosphatidylglycerophosphatase GEP4, mitochondrial (GEP4); EC 3.1.3.27
9. CDP-DG(16:1(11Z)/16:1(11Z)) + PG(16:1(11Z)/16:1(9Z)) => Cytidine monophosphate + CL(16:1(11Z)/16:1(9Z)/16:1(11Z)/16:1(11Z)) + Hydrogen Ion; catalyst: Cardiolipin synthase (CMP-forming) (CRD1); EC 2.7.8.41
10. CL(16:1(11Z)/16:1(9Z)/16:1(11Z)/16:1(11Z)) => CL(16:1(11Z)/16:1(9Z)/16:1(11Z)/16:1(11Z)) (the change is not specified)
11. CL(16:1(11Z)/16:1(9Z)/16:1(11Z)/16:1(11Z)) => 1-MLCL(0:0/16:0/16:0/16:0); catalyst: lipase Cldp1 (CENPK1137D_3078)
12. 1-MLCL(0:0/16:0/16:0/16:0) => 2-MLCL(16:0/16:0/16:0/0:0)
13. 2-MLCL(16:0/16:0/16:0/0:0) => 2-MLCL(16:0/16:0/16:0/0:0) (the change is not specified)
14. 2-MLCL(16:0/16:0/16:0/0:0) => CL(16:1(11Z)/16:1(9Z)/16:1(11Z)/16:1(11Z)); catalyst: transacylase Taz1p (CENPK1137D_1833)

Proteins:
Glycerol-3-phosphate O-acyltransferase 2 (GPT2, P36148); Glycerol-3-phosphate O-acyltransferase 1 (SCT1, P32784); acyl-CoA:lyso-phospholipid acyltransferase (ALE1, Q08548); Probable 1-acyl-sn-glycerol-3-phosphate acyltransferase (SLC1, P33333); Lipase 4 (TGL4, P36165); Lysophosphatidic acid:oleoyl-CoA acyltransferase 1 (LOA1, Q06508); Lipase 5 (TGL5, Q12043); CDP-diacylglycerol--glycerol-3-phosphate 3-phosphatidyltransferase (PGS1, P25578); Phosphatidate cytidylyltransferase, mitochondrial (TAM41, P53230); Phosphatidylglycerophosphatase GEP4, mitochondrial (GEP4, P38812); Protein UPS1, mitochondrial (UPS1, Q05776); Mitochondrial distribution and morphology protein 34 (MDM34, P53083); Phosphatidate cytidylyltransferase (CDS1, P38221); Mitochondrial distribution and morphology protein 35 (MDM35, O60200); Maintenance of mitochondrial morphology protein 1 (MMM1, P41800); Mitochondrial distribution and morphology protein 10 (MDM10, P18409); Mitochondrial distribution and morphology protein 12 (MDM12, Q92328); Cardiolipin synthase (CMP-forming) (CRD1, Q07560); lipase Cldp1 (CENPK1137D_3078, N1P9W4); transacylase Taz1p (CENPK1137D_1833, N1NWI7)

Metabolites:
(2E)-Hexadecenoyl-CoA; 1-MLCL(0:0/16:0/16:0/16:0); 1-palmitoylglycerol 3-phosphate; 2-MLCL(16:0/16:0/16:0/0:0); CDP-DG(16:1(11Z)/16:1(11Z)); CDP-DG(16:1(11Z)/16:1(9Z)); CL(16:1(11Z)/16:1(9Z)/16:1(11Z)/16:1(11Z)); Coenzyme A; Cytidine monophosphate; Cytidine triphosphate; Glycerol 3-phosphate; Glycerone phosphate; Hydrogen Ion; NADP; NADPH; PA(16:1(11Z)/16:1(9Z)); PG(16:1(11Z)/16:1(9Z)); PGP(16:1(11Z)/16:1(9Z)); Palmityl-CoA; Phosphate; Pyrophosphate; Water

Description:
The biosynthesis of cardiolipin (CL) begins in the endoplasmic reticulum. Glycerone phosphate interacts with an NADPH resulting in the release of NADP and glycerol 3-phosphate. Glycerol 3-phosphate reacts with glycerol-3-phosphate O-acyltransferase resulting in the release of 1-acyl-sn-glycerol 3-phosphate (lysophosphatidic acid or LysoPA). The resulting compound reacts with an acyl-CoA via lysophosphatidate acyltransferase, resulting in the release of a phosphatidic acid (PA or 1,2-diacyl-sn-glycerol 3-phosphate). Phosphatidic acid is transported to the mitochondrial outer membrane. Once in, it gets transported into the mitochondrial inner membrane. The phosphatidic acid reacts with cytidine triphosphate through a phosphatidate cytidyltransferase resulting in the release of a CDP-diacylglycerol (CDP-DG). The resulting compound reacts with a glycerol 3-phosphate through a CDP-diacylglycerol-glycerol-3-phosphate 3-phosphatidyltransferase resulting in the release of cytidine monophosphate and phosphatidylglycerophosphate (PGP). PGP reacts with phosphatidylglycerophosphatase GEP4 resulting in the release of phosphatidylglycerol (PG). PG reacts with a CDP-DG through a cardiolipin synthase resulting in the release of CL and cytidine monophosphate. Cardiolipin remodelling begins with the removal of an acyl chain to form 1-monolysocardiolipin (1-MLCL) via the lipase Cld1p. This is followed by the enzyme Taz1p transferring an acyl chain from a phospholipid (e.g. phosphatidylcholine) to reform cardiolipin.

References:
PMID 24184646, PMID 8196651, PMID 7961476, PMID 15210723, PMID 7476212, PMID 8789261, PMID 9169874, PMID 11544256, PMID 8196765, PMID 24374639, PMID 7608137, PMID 1332308, PMID 8972579

Pathway: Cardiolipin Biosynthesis CL(16:1(11Z)/16:1(9Z)/16:1(11Z)/16:1(11Z)) (SMP0011822, PW012680)